Glycine, serine, alanine, and threonine metabolism in Enterococcus faecium VAN 335
Subsystem of AGORA2 Enterococcus faecium VAN 335, a genome-scale metabolic model of Enterococcus faecium VAN 335, version 2.01. It holds 8 reactions and 8 genes.

1. aspartate-semialdehyde dehydrogenase, EC 1.2.1.11
   L-Aspartate 4-semialdehyde + NADP+ + phosphate <=> 4-Phospho-L-aspartate + H+ + NADPH  (cytosol)
   Genes: 1157469.3.2411_2.peg

2. aspartate kinase, EC 2.7.2.4
   L-aspartate + ATP <=> 4-Phospho-L-aspartate + ADP  (cytosol)
   Genes: 1157469.3.2410.peg

3. glycine cleavage complex, EC 2.1.2.10
   S-Aminomethyldihydrolipoylprotein + 5,6,7,8-Tetrahydrofolate => Dihydrolipolprotein + 5,10-Methylenetetrahydrofolate + Ammonium  (cytosol)
   Genes: SKW_RS05860 and unknown gene

4. glycine-cleavage complex, EC 1.8.1.4
   Dihydrolipolprotein + NAD+ => H+ + Lipoylprotein + NADH  (cytosol)
   Genes: (SKW_RS05860 and unknown genes and SKW_RS05860)

5. Glycine Hydroxymethyltransferase, Reversible, EC 2.1.2.1
   L-serine + 5,6,7,8-Tetrahydrofolate <=> Glycine + H2O + 5,10-Methylenetetrahydrofolate  (cytosol)
   Genes: 1157469.3.358.peg

6. glycine C-acetyltransferase, EC 2.3.1.29
   Acetyl-CoA + Glycine <=> L-2-amino-3-oxobutanoic acid + CoA  (cytosol)
   Genes: 1157469.3.1353_4.peg

7. 3-Phospho-D-glycerateNAD+ 2-oxidoreductase, EC 1.1.1.95
   3-Phospho-D-glycerate + NAD+ <=> 3-phosphonatooxypyruvate(3-) + H+ + NADH  (cytosol)
   Genes: 1157469.3.321.peg or 1157469.3.742.peg

8. L-threonine dehydrogenase, EC 1.1.1.103
   NAD+ + L-threonine => L-2-amino-3-oxobutanoic acid + H+ + NADH  (cytosol)
   Genes: 1157469.3.1352.peg

Genes: 1157469.3.2411_2.peg, 1157469.3.2410.peg, SKW_RS05860, 1157469.3.358.peg, 1157469.3.1353_4.peg, 1157469.3.321.peg, 1157469.3.742.peg, 1157469.3.1352.peg